Pathway: Metabolic pathways - Neisseria shayeganii (part 6 of 6)
KEGG pathway nsg01100
Organism: Neisseria shayeganii (Prokaryotes > Bacteria > Betaproteobacteria > Neisseria)
Projected from a reference pathway through KEGG orthologs, so not all of it need apply to this organism.

Further reactions:
- NAD+ <=> Nicotinamide. NAD+ + Histone N6-acetyl-L-lysine + H2O <=> Nicotinamide + Histone-L-lysine + O-Acetyl-ADP-ribose + H+ (R10633, EC 2.3.1.286). Catalysed by NAD-dependent protein deacetylase/lipoamidase: H3L94_11820.
- NAD+ <=> Nicotinamide. NAD+ + Protein N6-acetyl-L-lysine + H2O <=> Nicotinamide + Protein lysine + O-Acetyl-ADP-ribose + H+ (R10634, EC 2.3.1.286). Catalysed by NAD-dependent protein deacetylase/lipoamidase: H3L94_11820.
- dGDP <=> dGMP. ATP + dGMP <=> ADP + dGDP (R02090, EC 2.7.4.8). Catalysed by guanylate kinase: gmk.
- dCDP <=> dCMP. ATP + dCMP <=> ADP + dCDP (R01665, EC 2.7.4.25). Catalysed by CMP/dCMP kinase: H3L94_06455.
- L-Alanine <=> D-Alanine (R00401, EC 5.1.1.1). Catalysed by alanine racemase: alr (H3L94_02070).
- 4-Guanidinobutanamide <=> 4-Guanidinobutanoate. 4-Guanidinobutanamide + H2O <=> 4-Guanidinobutanoate + Ammonia (R03180, EC 3.5.1.4). Catalysed by amidase: H3L94_09575.
- 4-Guanidinobutanoate <=> 4-Aminobutanoate. 4-Guanidinobutanoate + H2O <=> 4-Aminobutanoate + Urea (R01990, EC 3.5.3.7). Catalysed by guanidinobutyrase: speB (H3L94_11500).
- L-Arginine <=> D-Arginine (R00567, EC 5.1.1.10). Catalysed by amino-acid racemase: H3L94_10960.
- Indole <=> L-Tryptophan. L-Serine + Indole <=> L-Tryptophan + H2O (R00674, EC 4.2.1.20). Catalysed by tryptophan synthase alpha chain: H3L94_07085; tryptophan synthase beta chain: trpB.
- Pyridoxal phosphate <=> Pyridoxamine phosphate. Pyridoxamine phosphate + H2O + Oxygen <=> Pyridoxal phosphate + Ammonia + Hydrogen peroxide (R00277, EC 1.4.3.5). Catalysed by pyridoxamine 5'-phosphate oxidase: pdxH.
- O-Phospho-L-serine <=> L-Cysteine. O-Phospho-L-serine + Hydrogen sulfide <=> L-Cysteine + Orthophosphate (R07274, EC 2.5.1.47). Catalysed by cysteine synthase: cysK.
- dTTP <=> dTMP. dTTP + H2O <=> dTMP + Diphosphate (R11323, EC 3.6.1.-). Catalysed by nucleoside triphosphate pyrophosphatase: maf.
- Thymidine <=> dTMP. dTMP + H2O <=> Thymidine + Orthophosphate (R01569, EC 3.1.3.5). Catalysed by 5'/3'-nucleotidase: surE.
- 7,8-Diaminononanoate <=> 8-Amino-7-(carboxyamino)nonanoate. 7,8-Diaminononanoate + CO2 <=> 8-Amino-7-(carboxyamino)nonanoate (R12933, EC 6.3.3.3). Catalysed by dethiobiotin synthetase: bioD.
- 3-Hydroxypimeloyl-CoA <=> 3-Oxopimeloyl-CoA. 3-Hydroxypimeloyl-CoA + NAD+ <=> 3-Oxopimeloyl-CoA + NADH + H+ (R05305, EC 1.1.1.35). Catalysed by 3-hydroxyacyl-CoA dehydrogenase: H3L94_00515.
- 3-Oxopimeloyl-CoA <=> Glutaryl-CoA. 3-Oxopimeloyl-CoA + CoA <=> Glutaryl-CoA + Acetyl-CoA (R05586, EC 2.3.1.16). Catalysed by acetyl-CoA acyltransferase: H3L94_00500.
- Biotin <=> Biotinyl-5'-AMP. ATP + Biotin <=> Diphosphate + Biotinyl-5'-AMP (R01074, EC 6.3.4.15). Catalysed by biotin---[acetyl-CoA-carboxylase] ligase / type III pantothenate kinase: H3L94_00075.
- Biotinyl-5'-AMP <=> Holo-[carboxylase]. Biotinyl-5'-AMP + Apo-[carboxylase] <=> AMP + Holo-[carboxylase] (R05145, EC 6.3.4.15). Catalysed by biotin---[acetyl-CoA-carboxylase] ligase / type III pantothenate kinase: H3L94_00075.
- (S)-Ureidoglycolate <=> Urea. (S)-Ureidoglycolate <=> Glyoxylate + Urea (R00776, EC 4.3.2.3). Catalysed by ureidoglycolate lyase: H3L94_09765.
- HCO3- <=> CO2. HCO3- + H+ <=> CO2 + H2O (R10092, EC 4.2.1.1). Catalysed by carbonic anhydrase: H3L94_00470.
- Tetrahydrobiopterin <=> 4a-Hydroxytetrahydrobiopterin. L-Phenylalanine + Tetrahydrobiopterin + Oxygen <=> L-Tyrosine + 4a-Hydroxytetrahydrobiopterin (R07211, EC 1.14.16.1). Catalysed by phenylalanine-4-hydroxylase: H3L94_04685.
- 4a-Hydroxytetrahydrobiopterin <=> Dihydrobiopterin. 4a-Hydroxytetrahydrobiopterin <=> Dihydrobiopterin + H2O (R04734, EC 4.2.1.96). Catalysed by 4a-hydroxytetrahydrobiopterin dehydratase: H3L94_04680.
- Tetrahydrobiopterin <=> 7,8-Dihydrobiopterin. Tetrahydrobiopterin + NADP+ <=> 7,8-Dihydrobiopterin + NADPH + H+ (R11765, EC 1.5.1.3). Catalysed by dihydrofolate reductase: H3L94_07360.
- Reduced FMN <=> FMN. Reduced FMN + NADP+ <=> FMN + NADPH + H+ (R05706, EC 1.5.1.38). Catalysed by FMN reductase (NADPH): nfsA (H3L94_08235).
- Reduced FMN <=> Prenylated FMNH2. Dimethylallyl phosphate + Reduced FMN <=> Prenylated FMNH2 + Orthophosphate (R11225, EC 2.5.1.129). Catalysed by flavin prenyltransferase: H3L94_01725.
- Molybdoenzyme molybdenum cofactor <=> Guanylyl molybdenum cofactor. Molybdoenzyme molybdenum cofactor + GTP <=> Guanylyl molybdenum cofactor + Diphosphate (R11581, EC 2.7.7.77). Catalysed by molybdenum cofactor guanylyltransferase: H3L94_05805.
- Propanoate <=> Propanoyl-CoA. ATP + Propanoate + CoA <=> AMP + Diphosphate + Propanoyl-CoA (R00925, EC 6.2.1.1). Catalysed by acetyl-CoA synthetase: acs.
- Propanoate <=> Propanoyl phosphate. ATP + Propanoate <=> ADP + Propanoyl phosphate (R01353, EC 2.7.2.1). Catalysed by acetate kinase: H3L94_08805.
- myo-Inositol 4-phosphate <=> myo-Inositol. myo-Inositol 4-phosphate + H2O <=> myo-Inositol + Orthophosphate (R01186, EC 3.1.3.25). Catalysed by myo-inositol-1(or 4)-monophosphatase: H3L94_00720, H3L94_01200.
- 4-Aminobutyraldehyde <=> 4-Aminobutanoate. 4-Aminobutyraldehyde + NADP+ + H2O <=> 4-Aminobutanoate + NADPH + H+ (R01986, EC 1.2.1.3). Catalysed by aldehyde dehydrogenase (NAD+): H3L94_10745.
- 4-Aminobutyraldehyde <=> 4-Aminobutanoate. 4-Aminobutyraldehyde + NAD+ + H2O <=> 4-Aminobutanoate + NADH + H+ (R02549, EC 1.2.1.3). Catalysed by aldehyde dehydrogenase (NAD+): H3L94_10745.
- Putrescine <=> 4-Aminobutyraldehyde. Putrescine + Pyruvate <=> 4-Aminobutyraldehyde + L-Alanine (R08714, EC 2.6.1.113). Catalysed by putrescine---pyruvate transaminase: H3L94_04760.
- 3,4-Dihydroxymandelaldehyde <=> 3,4-Dihydroxyphenylethyleneglycol. 3,4-Dihydroxyphenylethyleneglycol + NAD+ <=> 3,4-Dihydroxymandelaldehyde + NADH + H+ (R04880, EC 1.1.1.1). Catalysed by alcohol dehydrogenase: H3L94_02510.
- N-Methylhydantoin <=> N-Carbamoylsarcosine. ATP + N-Methylhydantoin + 2 H2O <=> ADP + Orthophosphate + N-Carbamoylsarcosine (R03187, EC 3.5.2.14). Catalysed by N-methylhydantoinase A: H3L94_02310; N-methylhydantoinase B: H3L94_02315.
- L-Glutamate 5-semialdehyde <=> L-Glutamate. L-Glutamate 5-semialdehyde + NAD+ + H2O <=> L-Glutamate + NADH + H+ (R00245, EC 1.2.1.88). Catalysed by RHH-type transcriptional regulator, proline utilization regulon repressor / proline dehydrogenase / delta 1-pyrroline-5-carboxylate dehydrogenase: putA.
- sn-Glycerol 3-phosphate <=> Glycerone phosphate. sn-Glycerol 3-phosphate + NAD+ <=> Glycerone phosphate + NADH + H+ (R00842, EC 1.1.1.94). Catalysed by glycerol-3-phosphate dehydrogenase (NAD(P)+): H3L94_00615.
- sn-Glycerol 3-phosphate <=> Glycerone phosphate. sn-Glycerol 3-phosphate + NADP+ <=> Glycerone phosphate + NADPH + H+ (R00844, EC 1.1.1.94). Catalysed by glycerol-3-phosphate dehydrogenase (NAD(P)+): H3L94_00615.
- sn-Glycerol 3-phosphate <=> 1-Acyl-sn-glycerol 3-phosphate. Acyl phosphate + sn-Glycerol 3-phosphate <=> 1-Acyl-sn-glycerol 3-phosphate + Orthophosphate (R12241, EC 2.3.1.275). Catalysed by acyl phosphate:glycerol-3-phosphate acyltransferase: plsY (H3L94_07905).
- 1-Organyl-2-lyso-sn-glycero-3-phosphocholine <=> 1-Radyl-2-acyl-sn-glycero-3-phosphocholine. 1-Radyl-2-acyl-sn-glycero-3-phosphocholine + H2O <=> 1-Organyl-2-lyso-sn-glycero-3-phosphocholine + Carboxylate (R07387, EC 3.1.1.4). Catalysed by phospholipase A1/A2: H3L94_06015.
- 1,2-Diacyl-sn-glycerol <=> Phosphatidate. ATP + 1,2-Diacyl-sn-glycerol <=> ADP + Phosphatidate (R02240, EC 2.7.1.107). Catalysed by diacylglycerol kinase (ATP): H3L94_02040, H3L94_02045.
- Globotriaosylceramide <=> Globoside. H2O + Globoside <=> N-Acetyl-D-galactosamine + Globotriaosylceramide (R05963, EC 3.2.1.52). Catalysed by hexosaminidase: H3L94_08735.
- GM3 <=> GM2. GM2 + H2O <=> GM3 + N-Acetyl-D-galactosamine (R06004, EC 3.2.1.52). Catalysed by hexosaminidase: H3L94_08735.
- CDP-diacylglycerol <=> Phosphatidylglycerophosphate. CDP-diacylglycerol + sn-Glycerol 3-phosphate <=> CMP + Phosphatidylglycerophosphate (R01801, EC 2.7.8.5). Catalysed by CDP-diacylglycerol---glycerol-3-phosphate 3-phosphatidyltransferase: pgsA (H3L94_05425).
- Phosphatidylglycerophosphate <=> Phosphatidylglycerol. Phosphatidylglycerophosphate + H2O <=> Phosphatidylglycerol + Orthophosphate (R02029, EC 3.1.3.27). Catalysed by phosphatidylglycerophosphatase A: H3L94_05135.
- Cardiolipin <=> Phosphatidylglycerol. 2 Phosphatidylglycerol <=> Cardiolipin + Glycerol (R07390, EC 2.7.8.-). Catalysed by cardiolipin synthase A/B: H3L94_03010.
- Cardiolipin <=> Phosphatidylglycerol. Phosphatidylglycerol + Phosphatidylethanolamine <=> Cardiolipin + Ethanolamine (R11062, EC 2.7.8.-). Catalysed by cardiolipin synthase C: H3L94_01620.
- D-Glucose 6-phosphate <=> D-Fructose 6-phosphate (R00771, EC 5.3.1.9). Catalysed by glucose-6-phosphate isomerase: pgi.
- Lactosylceramide sulfate <=> Gangliotriaosylceramide-II3 sulfate. Gangliotriaosylceramide-II3 sulfate + H2O <=> Lactosylceramide sulfate + N-Acetyl-D-galactosamine (R12963, EC 3.2.1.52). Catalysed by hexosaminidase: H3L94_08735.
- Cys-Gly <=> Glycine + L-Cysteine. Cys-Gly + H2O <=> L-Cysteine + Glycine (R00899, EC 3.4.11.1, 3.4.11.2, 3.4.13.-). Catalysed by leucyl aminopeptidase: H3L94_09185; aminopeptidase N: pepN (H3L94_09655); dipeptidase D: H3L94_03295.
- Glutathione <=> R-S-Glutathione. RX + Glutathione <=> Halide + R-S-Glutathione (R03522, EC 2.5.1.18). Catalysed by glutathione S-transferase: H3L94_02825, H3L94_04860, H3L94_10215, H3L94_11045.
- R-S-Cysteinylglycine <=> S-Substituted L-cysteine. R-S-Cysteinylglycine + H2O <=> S-Substituted L-cysteine + Glycine (R04951, EC 3.4.11.1, 3.4.11.2, 3.4.13.-). Catalysed by leucyl aminopeptidase: H3L94_09185; aminopeptidase N: pepN; dipeptidase D: H3L94_03295.
- Glutathione disulfide <=> Glutathione. Hydrogen peroxide + 2 Glutathione <=> Glutathione disulfide + 2 H2O (R00274, EC 1.11.1.9). Catalysed by glutathione peroxidase: H3L94_05395.
- Glutathione disulfide <=> Glutathione. 2 Glutathione + ROOH <=> Glutathione disulfide + H2O + ROH (R12578, EC 1.11.1.27). Catalysed by glutathione-dependent peroxiredoxin: H3L94_02345.
- Nitroalkane <=> Nitrite. Ethylnitronate + Oxygen + Reduced FMN <=> Acetaldehyde + Nitrite + FMN + H2O (R00025, EC 1.13.12.16). Catalysed by nitronate monooxygenase: H3L94_03615, H3L94_06215.
- Peptide <=> L-Proline. Peptide + H2O <=> L-Proline + Peptide (R00135, EC 3.4.11.5). Catalysed by proline iminopeptidase: pip (H3L94_08325).
- L-Asparagine <=> L-Aspartate. L-Asparagine + H2O <=> L-Aspartate + Ammonia (R00485, EC 3.5.1.1). Catalysed by L-asparaginase: H3L94_07460.
- ITP <=> IMP. ITP + H2O <=> IMP + Diphosphate (R00720, EC 3.6.1.66). Catalysed by XTP/dITP diphosphohydrolase: rdgB.
- ITP <=> IDP. ATP + IDP <=> ADP + ITP (R00722, EC 2.7.4.6). Catalysed by nucleoside-diphosphate kinase: ndk.
- Ethanol <=> Acetaldehyde. Ethanol + NAD+ <=> Acetaldehyde + NADH + H+ (R00754, EC 1.1.1.1). Catalysed by alcohol dehydrogenase: H3L94_02510.
- ADP-ribose <=> D-Ribose 5-phosphate. ADP-ribose + H2O <=> AMP + D-Ribose 5-phosphate (R01054, EC 3.6.1.13, 3.6.1.-). Catalysed by ADP-ribose diphosphatase: H3L94_05490.
- O-Acetyl-L-homoserine <=> L-Homocysteine. O-Acetyl-L-homoserine + Hydrogen sulfide <=> L-Homocysteine + Acetate (R01287, EC 2.5.1.49). Catalysed by O-acetylhomoserine (thiol)-lyase: H3L94_05780.
- Acyl-[acyl-carrier protein] <=> trans-2,3-Dehydroacyl-[acyl-carrier protein]. Acyl-[acyl-carrier protein] + NADP+ <=> trans-2,3-Dehydroacyl-[acyl-carrier protein] + NADPH + H+ (R01404, EC 1.3.1.10). Catalysed by enoyl-[acyl-carrier protein] reductase I: fabI.
- Deoxycytidine <=> dCMP. dCMP + H2O <=> Deoxycytidine + Orthophosphate (R01664, EC 3.1.3.5). Catalysed by 5'/3'-nucleotidase: surE.
- Pyridoxal <=> Pyridoxamine. Pyridoxamine + H2O + Oxygen <=> Pyridoxal + Ammonia + Hydrogen peroxide (R01710, EC 1.4.3.5). Catalysed by pyridoxamine 5'-phosphate oxidase: pdxH.
- Pyridoxal <=> Pyridoxine. Pyridoxine + Oxygen <=> Pyridoxal + Hydrogen peroxide (R01711, EC 1.4.3.5). Catalysed by pyridoxamine 5'-phosphate oxidase: pdxH.
- (R)-S-Lactoylglutathione <=> (R)-Lactate. (R)-S-Lactoylglutathione + H2O <=> Glutathione + (R)-Lactate (R01736, EC 3.1.2.6). Catalysed by hydroxyacylglutathione hydrolase: H3L94_00100, gloB (H3L94_06340).
- O-Acetyl-L-homoserine <=> L-Homoserine. Acetyl-CoA + L-Homoserine <=> CoA + O-Acetyl-L-homoserine (R01776, EC 2.3.1.31). Catalysed by homoserine O-acetyltransferase/O-succinyltransferase: H3L94_03780.
- O-Acetyl-L-homoserine <=> L-Homocysteine. O-Acetyl-L-homoserine + Thiosulfate + Thioredoxin + H+ <=> L-Homocysteine + Sulfite + Thioredoxin disulfide + Acetate (R02026). Catalysed by O-acetylhomoserine (thiol)-lyase: H3L94_05780.
- Imidazole-4-acetaldehyde <=> Imidazole-4-acetate. Imidazole-4-acetaldehyde + NAD+ + H2O <=> Imidazole-4-acetate + NADH + H+ (R04065, EC 1.2.1.3). Catalysed by aldehyde dehydrogenase (NAD+): H3L94_10745.
- (S)-Lactaldehyde <=> (S)-Lactate. (S)-Lactaldehyde + NAD+ + H2O <=> (S)-Lactate + NADH + H+ (R01446, EC 1.2.1.22). Catalysed by lactaldehyde dehydrogenase / glycolaldehyde dehydrogenase: aldA.
- Arachidonate <=> Phosphatidylcholine. Phosphatidylcholine + H2O <=> 1-Acyl-sn-glycero-3-phosphocholine + Arachidonate (R01317, EC 3.1.1.4). Catalysed by phospholipase A1/A2: H3L94_06015.
- Nicotinamide-beta-riboside <=> Nicotinamide D-ribonucleotide. Nicotinamide D-ribonucleotide + H2O <=> Nicotinamide-beta-riboside + Orthophosphate (R02323, EC 3.1.3.5). Catalysed by 5'/3'-nucleotidase: surE.
- Nicotinamide D-ribonucleotide <=> NAD+. ATP + Nicotinamide D-ribonucleotide <=> Diphosphate + NAD+ (R00137, EC 2.7.7.18). Catalysed by nicotinate-nucleotide adenylyltransferase: nadD.
- Nicotinamide D-ribonucleotide <=> Nicotinate D-ribonucleotide. Nicotinamide D-ribonucleotide + H2O <=> Nicotinate D-ribonucleotide + Ammonia (R02322, EC 3.5.1.42). Catalysed by nicotinamide-nucleotide amidase: pncC (H3L94_00065).
- Deoxyuridine <=> dUMP. dUMP + H2O <=> Deoxyuridine + Orthophosphate (R02102, EC 3.1.3.5). Catalysed by 5'/3'-nucleotidase: surE.
- (R)-S-Lactoylglutathione <=> Methylglyoxal. (R)-S-Lactoylglutathione <=> Glutathione + Methylglyoxal (R02530, EC 4.4.1.5). Catalysed by lactoylglutathione lyase: gloA (H3L94_01035).
- beta-D-Fructose 6-phosphate <=> alpha-D-Glucose 6-phosphate. alpha-D-Glucose 6-phosphate <=> beta-D-Fructose 6-phosphate (R02740, EC 5.3.1.9). Catalysed by glucose-6-phosphate isomerase: pgi.
- 3-Oxoacyl-[acyl-carrier protein] <=> (3R)-3-Hydroxyacyl-[acyl-carrier protein]. (3R)-3-Hydroxyacyl-[acyl-carrier protein] + NADP+ <=> 3-Oxoacyl-[acyl-carrier protein] + NADPH + H+ (R02767, EC 1.1.1.100). Catalysed by 3-oxoacyl-[acyl-carrier protein] reductase: fabG, H3L94_10020.
- (3R)-3-Hydroxyacyl-[acyl-carrier protein] <=> trans-2,3-Dehydroacyl-[acyl-carrier protein]. (3R)-3-Hydroxyacyl-[acyl-carrier protein] <=> trans-2,3-Dehydroacyl-[acyl-carrier protein] + H2O (R10208, EC 4.2.1.59). Catalysed by 3-hydroxyacyl-[acyl-carrier-protein] dehydratase: fabZ.
- UDP-N-acetylmuramoyl-L-alanine <=> UDP-N-acetylmuramoyl-L-alanyl-D-glutamate. ATP + UDP-N-acetylmuramoyl-L-alanine + D-Glutamate <=> ADP + Orthophosphate + UDP-N-acetylmuramoyl-L-alanyl-D-glutamate (R02783, EC 6.3.2.9). Catalysed by UDP-N-acetylmuramoylalanine--D-glutamate ligase: H3L94_01420.
- UDP-N-acetylmuramoyl-L-alanyl-gamma-D-glutamyl-L-lysine <=> UDPMurNAc(oyl-L-Ala-D-gamma-Glu-L-Lys-D-Ala-D-Ala). ATP + UDP-N-acetylmuramoyl-L-alanyl-gamma-D-glutamyl-L-lysine + D-Alanyl-D-alanine <=> ADP + Orthophosphate + UDPMurNAc(oyl-L-Ala-D-gamma-Glu-L-Lys-D-Ala-D-Ala) (R04573, EC 6.3.2.10). Catalysed by UDP-N-acetylmuramoyl-tripeptide--D-alanyl-D-alanine ligase: H3L94_01400.
- UDPMurNAc(oyl-L-Ala-D-gamma-Glu-L-Lys-D-Ala-D-Ala) <=> MurAc(oyl-L-Ala-D-gamma-Glu-L-Lys-D-Ala-D-Ala)-diphospho-undecaprenol. UDPMurNAc(oyl-L-Ala-D-gamma-Glu-L-Lys-D-Ala-D-Ala) + di-trans,poly-cis-Undecaprenyl phosphate <=> UMP + MurAc(oyl-L-Ala-D-gamma-Glu-L-Lys-D-Ala-D-Ala)-diphospho-undecaprenol (R05629, EC 2.7.8.13). Catalysed by phospho-N-acetylmuramoyl-pentapeptide-transferase: H3L94_01410.
- MurAc(oyl-L-Ala-D-gamma-Glu-L-Lys-D-Ala-D-Ala)-diphospho-undecaprenol <=> Undecaprenyl-diphospho-N-acetylmuramoyl-(N-acetylglucosamine)-L-alanyl-gamma-D-glutamyl-L-lysyl-D-alanyl-D-alanine. MurAc(oyl-L-Ala-D-gamma-Glu-L-Lys-D-Ala-D-Ala)-diphospho-undecaprenol + UDP-N-acetyl-alpha-D-glucosamine <=> Undecaprenyl-diphospho-N-acetylmuramoyl-(N-acetylglucosamine)-L-alanyl-gamma-D-glutamyl-L-lysyl-D-alanyl-D-alanine + UDP (R05662, EC 2.4.1.227). Catalysed by UDP-N-acetylglucosamine--N-acetylmuramyl-(pentapeptide) pyrophosphoryl-undecaprenol N-acetylglucosamine transferase: murG.
- XTP <=> Xanthosine 5'-phosphate. XTP + H2O <=> Xanthosine 5'-phosphate + Diphosphate (R02720, EC 3.6.1.66). Catalysed by XTP/dITP diphosphohydrolase: rdgB.
- Pantetheine <=> Pantetheine 4'-phosphate. ATP + Pantetheine <=> ADP + Pantetheine 4'-phosphate (R02971, EC 2.7.1.33). Catalysed by biotin---[acetyl-CoA-carboxylase] ligase / type III pantothenate kinase: H3L94_00075.
- UDP-N-acetylmuramoyl-L-alanine <=> UDP-N-acetylmuramate. ATP + UDP-N-acetylmuramate + L-Alanine <=> ADP + Orthophosphate + UDP-N-acetylmuramoyl-L-alanine (R03193, EC 6.3.2.8). Catalysed by UDP-N-acetylmuramate--alanine ligase: H3L94_10125.
- 4-Trimethylammoniobutanal <=> 4-Trimethylammoniobutanoate. 4-Trimethylammoniobutanal + NAD+ + H2O <=> 4-Trimethylammoniobutanoate + NADH + H+ (R03283, EC 1.2.1.3). Catalysed by aldehyde dehydrogenase (NAD+): H3L94_10745.
- 3-Hydroxyphenylacetate <=> 3,4-Dihydroxyphenylacetate. 3-Hydroxyphenylacetate + Oxygen + NADH + H+ <=> 3,4-Dihydroxyphenylacetate + NAD+ + H2O (R03299, EC 1.14.14.9). Catalysed by flavin reductase (NADH): hpaC.
- 3'-AMP <=> Adenosine. 3'-AMP + H2O <=> Adenosine + Orthophosphate (R01562, EC 3.1.3.6). Catalysed by 5'/3'-nucleotidase: surE.
- 3'-UMP <=> Uridine. 3'-UMP + H2O <=> Uridine + Orthophosphate (R01877, EC 3.1.3.6). Catalysed by 5'/3'-nucleotidase: surE.
- Carbamate <=> Carbamoyl phosphate. ATP + Carbamate <=> ADP + Carbamoyl phosphate (R01395, EC 6.3.5.5). Catalysed by carbamoyl-phosphate synthase large subunit: carB; carbamoyl-phosphate synthase small subunit: carA.
- Linoleate <=> Phosphatidylcholine. Phosphatidylcholine + H2O <=> 1-Acyl-sn-glycero-3-phosphocholine + Linoleate (R07064, EC 3.1.1.4). Catalysed by phospholipase A1/A2: H3L94_06015.
- Glutaminyl-tRNA <=> L-Glutamine. ATP + L-Glutamine + tRNA(Gln) <=> AMP + Diphosphate + Glutaminyl-tRNA (R03652, EC 6.1.1.18). Catalysed by glutaminyl-tRNA synthetase: H3L94_04110.
- Phylloquinone <=> Phylloquinol. Phylloquinone + NADH + H+ <=> Phylloquinol + NAD+ (R03816, EC 1.6.5.2). Catalysed by NAD(P)H dehydrogenase (quinone): wrbA.
- Glutaminyl-tRNA <=> L-Glutamyl-tRNA(Gln). Glutaminyl-tRNA + L-Glutamate + Orthophosphate + ADP <=> L-Glutamyl-tRNA(Gln) + L-Glutamine + ATP + H2O (R03905, EC 6.3.5.7). Catalysed by aspartyl-tRNA(Asn)/glutamyl-tRNA(Gln) amidotransferase subunit A: gatA (H3L94_07585), H3L94_11755; aspartyl-tRNA(Asn)/glutamyl-tRNA(Gln) amidotransferase subunit B: gatB (H3L94_07580); aspartyl-tRNA(Asn)/glutamyl-tRNA(Gln) amidotransferase subunit C: gatC (H3L94_07590).
- 3'-CMP <=> Cytidine. 3'-CMP + H2O <=> Cytidine + Orthophosphate (R02370, EC 3.1.3.6). Catalysed by 5'/3'-nucleotidase: surE.
- Globoside <=> alpha-D-Galactosyl-(1->4)-beta-D-galactosyl-(1->4)-beta-D-glucosyl-(1<->1)-ceramide. alpha-D-Galactosyl-(1->4)-beta-D-galactosyl-(1->4)-beta-D-glucosyl-(1<->1)-ceramide + N-Acetyl-D-galactosamine <=> Globoside + H2O (R04184, EC 3.2.1.52). Catalysed by hexosaminidase: H3L94_08735.
- N-Acetyl-D-galactosaminyl-(N-acetylneuraminyl)-D-galactosyl-D-glucosylceramide <=> GM3. N-Acetyl-D-galactosaminyl-(N-acetylneuraminyl)-D-galactosyl-D-glucosylceramide + H2O <=> GM3 + N-Acetyl-D-galactosamine (R04586, EC 3.2.1.52). Catalysed by hexosaminidase: H3L94_08735.
- 5-Hydroxyindoleacetaldehyde <=> 5-Hydroxyindoleacetate. 5-Hydroxyindoleacetaldehyde + NAD+ + H2O <=> 5-Hydroxyindoleacetate + H+ + NADH (R04903, EC 1.2.1.3). Catalysed by aldehyde dehydrogenase (NAD+): H3L94_10745.
- Selenohomocysteine <=> L-Selenomethionine. Selenohomocysteine + 5-Methyltetrahydropteroyltri-L-glutamate <=> L-Selenomethionine + Tetrahydropteroyltri-L-glutamate (R09365, EC 2.1.1.14). Catalysed by 5-methyltetrahydropteroyltriglutamate--homocysteine methyltransferase: metE.
- L-Selenomethionine <=> Selenomethionyl-tRNA(Met). ATP + L-Selenomethionine + tRNA(Met) <=> AMP + Diphosphate + Selenomethionyl-tRNA(Met) (R04773, EC 6.1.1.10). Catalysed by methionyl-tRNA synthetase: metG (H3L94_03855).
- GA2 <=> Lactosylceramide. GA2 + H2O <=> Lactosylceramide + N-Acetyl-D-galactosamine (R03492, EC 3.2.1.52). Catalysed by hexosaminidase: H3L94_08735.
- Guanosine 3'-phosphate <=> Guanosine. Guanosine 3'-phosphate + H2O <=> Guanosine + Orthophosphate (R02148, EC 3.1.3.6). Catalysed by 5'/3'-nucleotidase: surE.
- trans-3-Chloroacrylic acid <=> trans-3-Chloroallyl aldehyde. trans-3-Chloroallyl aldehyde + H2O <=> trans-3-Chloroacrylic acid + 2 H+ (R05237, EC 1.2.1.3). Catalysed by aldehyde dehydrogenase (NAD+): H3L94_10745.
- trans-3-Chloroallyl aldehyde <=> trans-3-Chloro-2-propene-1-ol. trans-3-Chloro-2-propene-1-ol + NAD+ <=> trans-3-Chloroallyl aldehyde + NADH + H+ (R05233, EC 1.1.1.1). Catalysed by alcohol dehydrogenase: H3L94_02510.
- cis-3-Chloroacrylic acid <=> cis-3-Chloroallyl aldehyde. cis-3-Chloroallyl aldehyde + H2O <=> cis-3-Chloroacrylic acid + 2 H+ (R05238, EC 1.2.1.3). Catalysed by aldehyde dehydrogenase (NAD+): H3L94_10745.
- cis-3-Chloroallyl aldehyde <=> cis-3-Chloro-2-propene-1-ol. cis-3-Chloro-2-propene-1-ol + NAD+ <=> cis-3-Chloroallyl aldehyde + NADH + H+ (R05234, EC 1.1.1.1). Catalysed by alcohol dehydrogenase: H3L94_02510.
- Chloroacetic acid <=> Chloroacetaldehyde. Chloroacetaldehyde + NAD+ + H2O <=> Chloroacetic acid + NADH + H+ (R05286, EC 1.2.1.3). Catalysed by aldehyde dehydrogenase (NAD+): H3L94_10745.
- 2-Chloromaleylacetate <=> 2-Maleylacetate. 2-Chloromaleylacetate + NADH <=> 2-Maleylacetate + NAD+ + Cl- (R05355, EC 1.3.1.32). Catalysed by maleylacetate reductase: H3L94_10740.
- L-Allothreonine <=> Glycine. L-Allothreonine <=> Glycine + Acetaldehyde (R06171, EC 4.1.2.48). Catalysed by threonine aldolase: H3L94_11595.
- 1-(1-Alkenyl)-sn-glycero-3-phosphoethanolamine <=> O-1-Alk-1-enyl-2-acyl-sn-glycero-3-phosphoethanolamine. O-1-Alk-1-enyl-2-acyl-sn-glycero-3-phosphoethanolamine + H2O <=> 1-(1-Alkenyl)-sn-glycero-3-phosphoethanolamine + Carboxylate (R07379, EC 3.1.1.4). Catalysed by phospholipase A1/A2: H3L94_06015.
- Ethanol <=> Acetaldehyde. Ethanol + Ubiquinone <=> Acetaldehyde + Ubiquinol (R09479, EC 1.1.5.5). Catalysed by alcohol dehydrogenase (quinone), cytochrome c subunit: H3L94_10790.
- FADH2 <=> FAD. FADH2 + NAD+ <=> FAD + NADH + H+ (R09748, EC 1.5.1.36). Catalysed by flavin reductase (NADH): hpaC.
- Reduced riboflavin <=> Riboflavin. Reduced riboflavin + NAD+ <=> Riboflavin + NADH + H+ (R09750, EC 1.5.1.36). Catalysed by flavin reductase (NADH): hpaC.
- Propan-2-ol <=> Acetone. Propan-2-ol + NAD+ <=> Acetone + NADH + H+ (R10703, EC 1.1.1.-). Catalysed by alcohol dehydrogenase: H3L94_09345.
- L-Allothreonine <=> L-2-Amino-3-oxobutanoic acid. L-Allothreonine + NADP+ <=> L-2-Amino-3-oxobutanoic acid + NADPH + H+ (R10851, EC 1.1.1.381). Catalysed by 3-hydroxy acid dehydrogenase / malonic semialdehyde reductase: H3L94_03990.
- (S)-2-Aminobutanoate <=> 2-Oxobutanoate. (S)-2-Aminobutanoate + 2-Oxoglutarate <=> 2-Oxobutanoate + L-Glutamate (R10991, EC 2.6.1.42). Catalysed by branched-chain amino acid aminotransferase: ilvE.
- (S)-2-Aminobutanoate <=> gamma-L-Glutamyl-L-2-aminobutyrate. ATP + L-Glutamate + (S)-2-Aminobutanoate <=> ADP + Orthophosphate + gamma-L-Glutamyl-L-2-aminobutyrate (R10993, EC 6.3.2.2). Catalysed by glutamate---cysteine ligase: gshA.
- gamma-L-Glutamyl-L-2-aminobutyrate <=> Ophthalmate. ATP + gamma-L-Glutamyl-L-2-aminobutyrate + Glycine <=> ADP + Orthophosphate + Ophthalmate (R10994, EC 6.3.2.3). Catalysed by glutathione synthase: gshB.
- H. pylori KDO2-lipid IVA <=> Stearoyl-KDO2-lipid IVA. Octadecanoyl-[acyl-carrier protein] + H. pylori KDO2-lipid IVA <=> Stearoyl-KDO2-lipid IVA + Acyl-carrier protein (R12193, EC 2.3.1.-). Catalysed by Kdo2-lipid IVA lauroyltransferase/acyltransferase: H3L94_09695, H3L94_10005.
- Acyl-[acyl-carrier protein] <=> Acyl phosphate. Acyl-[acyl-carrier protein] + Orthophosphate <=> Acyl phosphate + Acyl-carrier protein (R12240, EC 2.3.1.274). Catalysed by phosphate acyltransferase: plsX (H3L94_09870).
- Acyl-[acyl-carrier protein] + Malonyl-[acyl-carrier protein] <=> 3-Oxoacyl-[acyl-carrier protein] + CO2 + Acyl-carrier protein (R02768, EC 2.3.1.179, 2.3.1.41). Catalysed by 3-oxoacyl-[acyl-carrier-protein] synthase I: H3L94_02530, H3L94_06985; 3-oxoacyl-[acyl-carrier-protein] synthase II: fabF, H3L94_04085.

Other genes on the map:
- ccoN (H3L94_00960): cytochrome-c oxidase, cbb3-type subunit I [K00404; EC 7.1.1.9]
- ccoO (H3L94_00965): cytochrome-c oxidase, cbb3-type subunit II [K00405]
- ccoP (H3L94_00975): cytochrome-c oxidase, cbb3-type subunit III [K00406]
- H3L94_00970: hypothetical protein [K00407]
- petA (H3L94_09835): ubiquinol-cytochrome c reductase iron-sulfur subunit [K00411; EC 7.1.1.8]
- H3L94_09840: cytochrome bc complex cytochrome b subunit [K00412]
- H3L94_09845: cytochrome c1 [K00413]
- atpB (H3L94_01220): F0F1 ATP synthase subunit A [K02108]
- H3L94_01230: F0F1 ATP synthase subunit B [K02109]
- atpE (H3L94_01225): F0F1 ATP synthase subunit C [K02110]
- H3L94_01240: F0F1 ATP synthase subunit alpha [K02111; EC 7.1.2.2, 7.2.2.1]
- atpD (H3L94_01250): F0F1 ATP synthase subunit beta [K02112; EC 7.1.2.2, 7.2.2.1]
- H3L94_01235: F0F1 ATP synthase subunit delta [K02113]
- H3L94_01255: F0F1 ATP synthase subunit epsilon [K02114]
- atpG (H3L94_01245): F0F1 ATP synthase subunit gamma [K02115]
- waaC (H3L94_11645): lipopolysaccharide heptosyltransferase I [K02841; EC 2.4.99.23]
- waaF (H3L94_04785): lipopolysaccharide heptosyltransferase II [K02843; EC 2.4.99.24]
- H3L94_01375: penicillin-binding protein 2 [K03587; EC 3.4.16.4]
- mtgA (H3L94_00365): monofunctional biosynthetic peptidoglycan transglycosylase [K03814; EC 2.4.99.28]
- H3L94_06560: penicillin-binding protein 1A [K05366; EC 2.4.99.28, 3.4.16.4]
- mrdA (H3L94_07610): penicillin-binding protein 2 [K05515; EC 3.4.16.4]
- H3L94_03265: D-alanyl-D-alanine carboxypeptidase [K07258; EC 3.4.16.4]
- dacB (H3L94_01840): D-alanyl-D-alanine carboxypeptidase/D-alanyl-D-alanine-endopeptidase [K07259; EC 3.4.16.4, 3.4.21.-]
- H3L94_10905: VCBS repeat-containing protein [K21162]

Modules complete in this genome:
- Valine/isoleucine biosynthesis, pyruvate => valine / 2-oxobutanoate => isoleucine (M00019)
- Cysteine biosynthesis, serine => cysteine (M00021)
- Shikimate pathway, phosphoenolpyruvate + erythrose-4P => chorismate (M00022)
- Tryptophan biosynthesis, chorismate => tryptophan (M00023)
- Phenylalanine biosynthesis, chorismate => phenylpyruvate => phenylalanine (M00024)
- Tyrosine biosynthesis, chorismate => HPP => tyrosine (M00025)
- Tetrahydrofolate biosynthesis, GTP => THF (M00126)
- Histidine biosynthesis, PRPP => histidine (M00026)
- De novo purine biosynthesis, PRPP + glutamine => IMP (M00048)
- Adenine ribonucleotide biosynthesis, IMP => ADP,ATP (M00049)
- Guanine ribonucleotide biosynthesis, IMP => GDP,GTP (M00050)
- De novo pyrimidine biosynthesis, glutamine (+ PRPP) => UMP (M00051)
- Pyrimidine ribonucleotide biosynthesis, UMP => UDP/UTP,CDP/CTP (M00052)
- Cytochrome c oxidase, cbb3-type (M00156)
- Deoxyribonucleotide biosynthesis, ADP/GDP/CDP/UDP => dATP/dGTP/dCTP/dUTP (M00053)
- beta-Oxidation, acyl-CoA synthesis (M00086)
- Polyamine biosynthesis, arginine => agmatine => putrescine => spermidine (M00133)
- CMP-KDO biosynthesis, ribulose-5P => CMP-KDO (M00063)
- ADP-LDmanHep biosynthesis, sedoheptulose-7P => ADP-LDmanHep (M00064)
- NADH:quinone oxidoreductase, prokaryotes (M00144)
- Succinate dehydrogenase, prokaryotes (M00149)
- Citrate cycle, first carbon oxidation, oxaloacetate => 2-oxoglutarate (M00010)
- Citrate cycle, second carbon oxidation, 2-oxoglutarate => oxaloacetate (M00011)
- Glyoxylate cycle (M00012)
- PRPP biosynthesis, ribose-5P => PRPP (M00005)
- Glutathione biosynthesis, glutamate => glutathione (M00118)
- Pentose phosphate pathway, non-oxidative phase, fructose-6P => ribose-5P (M00007)
- Citrate cycle (TCA cycle, Krebs cycle) (M00009)
- Proline biosynthesis, glutamate => proline (M00015)
- Lysine biosynthesis, succinyl-DAP pathway, aspartate => lysine (M00016)
- Threonine biosynthesis, aspartate => homoserine => threonine (M00018)
- Coenzyme A biosynthesis, pantothenate => CoA (M00120)
- Heme biosynthesis, plants and bacteria, glutamate => heme (M00121)
- Biotin biosynthesis, pimeloyl-ACP/CoA => biotin (M00123)
- Cytochrome bc1 complex respiratory unit (M00151)
- Glycine cleavage system (M00621)
- Isoleucine biosynthesis, threonine => 2-oxobutanoate => isoleucine (M00570)
- Pimeloyl-ACP biosynthesis, BioC-BioH pathway, malonyl-ACP => pimeloyl-ACP (M00572)
- F-type ATPase, prokaryotes and chloroplasts (M00157)
- Phosphate acetyltransferase-acetate kinase pathway, acetyl-CoA => acetate (M00579)
- Leucine biosynthesis, 2-oxoisovalerate => 2-oxoisocaproate (M00432)
- Fatty acid biosynthesis, initiation (M00082)
- Fatty acid biosynthesis, elongation (M00083)
- CAM (Crassulacean acid metabolism), dark (M00168)
- Pyruvate oxidation, pyruvate => acetyl-CoA (M00307)
- Phosphatidylethanolamine (PE) biosynthesis, PA => PS => PE (M00093)
- Arginine biosynthesis, ornithine => arginine (M00844)
- dTDP-L-Rha biosynthesis, Glc-1P => dTDP-L-Rha (M00793)
- Lipoic acid biosynthesis, plants and bacteria, octanoyl-ACP => dihydrolipoyl-E2/H (M00881)
- Molybdenum cofactor biosynthesis, GTP => molybdenum cofactor (M00880)
- Pyrimidine deoxyribonucleotide biosynthesis, UDP => dTTP (M00938)
- Proline degradation, proline => glutamate (M00970)
- UDP-GlcNAc biosynthesis, prokaryotes, Fru-6P => UDP-GlcNAc (M00909)
- UDP-MurNAc biosynthesis, Fru-6P => UDP-MurNAc (M00995)
- PreQ1 biosynthesis, GTP => 7-Aminomethyl-7-deazaguanine (M00988)
- UDP-MurNAc biosynthesis, anhMurNAc => UDP-MurNAc (M00996)

Related pathways:
- Glycolysis / Gluconeogenesis; Citrate cycle (TCA cycle); Pentose phosphate pathway; Pentose and glucuronate interconversions; Fructose and mannose metabolism; Galactose metabolism; Fatty acid biosynthesis; Fatty acid degradation; Mycolic acid biosynthesis; Ubiquinone and other terpenoid-quinone biosynthesis; Oxidative phosphorylation; Arginine biosynthesis; Purine metabolism; Pyrimidine metabolism; Alanine, aspartate and glutamate metabolism; Glycine, serine and threonine metabolism; Monobactam biosynthesis; Cysteine and methionine metabolism; Valine, leucine and isoleucine degradation; Valine, leucine and isoleucine biosynthesis; Lysine biosynthesis; Lysine degradation; Arginine and proline metabolism; Carbapenem biosynthesis; Histidine metabolism; Tyrosine metabolism; Phenylalanine metabolism; Chlorocyclohexane and chlorobenzene degradation; Benzoate degradation; Tryptophan metabolism; Phenylalanine, tyrosine and tryptophan biosynthesis; Novobiocin biosynthesis; beta-Alanine metabolism; Taurine and hypotaurine metabolism; Selenocompound metabolism; Cyanoamino acid metabolism; D-Amino acid metabolism; Glutathione metabolism; Starch and sucrose metabolism; Other glycan degradation; Amino sugar and nucleotide sugar metabolism; Streptomycin biosynthesis; Polyketide sugar unit biosynthesis; Acarbose and validamycin biosynthesis; Lipopolysaccharide biosynthesis; Biosynthesis of various nucleotide sugars; Exopolysaccharide biosynthesis; Peptidoglycan biosynthesis; Teichoic acid biosynthesis; Glycerolipid metabolism; Inositol phosphate metabolism; Glycerophospholipid metabolism; Ether lipid metabolism; alpha-Linolenic acid metabolism; Sphingolipid metabolism; Pyruvate metabolism; Toluene degradation; Chloroalkane and chloroalkene degradation; Naphthalene degradation; Aminobenzoate degradation; Glyoxylate and dicarboxylate metabolism; Propanoate metabolism; Styrene degradation; Butanoate metabolism; C5-Branched dibasic acid metabolism; One carbon pool by folate; Methane metabolism; Carbon fixation by Calvin cycle; Other carbon fixation pathways; Thiamine metabolism; Riboflavin metabolism; Vitamin B6 metabolism; Nicotinate and nicotinamide metabolism; Pantothenate and CoA biosynthesis; Biotin metabolism; Lipoic acid metabolism; Folate biosynthesis; Porphyrin metabolism; Terpenoid backbone biosynthesis; Carotenoid biosynthesis; Pinene, camphor and geraniol degradation; Nitrogen metabolism; Sulfur metabolism; Steroid degradation; Biosynthesis of various plant secondary metabolites
